Starch and sucrose metabolism in Rothia mucilaginosa DY-18
Subsystem of KBase model GCF_000011025.1, a genome-scale metabolic model of Rothia mucilaginosa DY-18. It holds 6 reactions and 5 genes.
The model file names no subsystems; reactions are grouped by the subsystem or pathway that their identifiers have in BiGG, VMH, KEGG or MetaCyc, so a group may be only a fragment of its pathway.

1. beta-D-Glucose 1-phosphate 1,6-phosphomutase, EC 5.4.2.6
   beta-D-Glucose 1-phosphate ⇌ beta-D-Glucose 6-phosphate  (cytosol)
   Genes: RMDY18_RS01245

2. alpha,alpha-Trehalose-6-phosphate phosphoglucohydrolase, EC 3.2.1.122, 3.2.1.93
   H2O + Trehalose 6-phosphate ⇌ D-Glucose + D-glucose-6-phosphate  (cytosol)
   Genes: RMDY18_RS07985

3. Maltodextrin glucosidase (maltotriose), EC 2.4.1.8, 3.2.1.20
   H2O + Amylotriose ⇌ D-Glucose + Maltose  (cytosol)
   Genes: RMDY18_RS02390 and RMDY18_RS02395

4. maltose glucohydrolase, EC 3.2.1.20
   H2O + Maltose → 2 D-Glucose  (cytosol)
   Genes: RMDY18_RS02390 and RMDY18_RS02395

5. Sucrose 6-phosphate fructohydrolase, EC 3.2.1.26
   H2O + 6-Phosphosucrose ⇌ D-glucose-6-phosphate + D-Fructose  (cytosol)
   Genes: RMDY18_RS01930

6. UDPglucose:D-fructose-6-phosphate 2-alpha-D-glucosyltransferase, EC 2.4.1.14
   UDP + 6-Phosphosucrose → UDP-glucose + D-fructose-6-phosphate  (cytosol)